Pathway: Pyruvate metabolism - Ralstonia pickettii 12J
KEGG pathway rpi00620
Organism: Ralstonia pickettii 12J (Prokaryotes > Bacteria > Betaproteobacteria > Ralstonia)
Derived from the reference map by orthology, which does not show that the pathway is active here.
Class: Metabolism > Carbohydrate metabolism

Pyruvate oxidation, pyruvate => acetyl-CoA (module M00307, complete in this genome)
(1) Pyruvate + Thiamin diphosphate => 2-(alpha-Hydroxyethyl)thiamine diphosphate. Pyruvate + Thiamin diphosphate <=> 2-(alpha-Hydroxyethyl)thiamine diphosphate + CO2 (R00014, EC 1.2.4.1). Catalysed by pyruvate dehydrogenase E1 component subunit alpha: Rpic_4645; pyruvate dehydrogenase E1 component subunit beta: Rpic_4646; pyruvate dehydrogenase E1 component: Rpic_1947.
(2) 2-(alpha-Hydroxyethyl)thiamine diphosphate + Enzyme N6-(lipoyl)lysine <=> [Dihydrolipoyllysine-residue acetyltransferase] S-acetyldihydrolipoyllysine + Thiamin diphosphate (R03270, EC 1.2.4.1). Catalysed by pyruvate dehydrogenase E1 component subunit alpha: Rpic_4645; pyruvate dehydrogenase E1 component subunit beta: Rpic_4646; pyruvate dehydrogenase E1 component: Rpic_1947.
(3) [Dihydrolipoyllysine-residue acetyltransferase] S-acetyldihydrolipoyllysine <=> Acetyl-CoA + Enzyme N6-(dihydrolipoyl)lysine. Acetyl-CoA + Enzyme N6-(dihydrolipoyl)lysine <=> CoA + [Dihydrolipoyllysine-residue acetyltransferase] S-acetyldihydrolipoyllysine (R02569, EC 2.3.1.12). Catalysed by pyruvate dehydrogenase E2 component (dihydrolipoyllysine-residue acetyltransferase): Rpic_1946, Rpic_4647.
* Alternative to steps 1-3: Pyruvate => Acetyl-CoA. Pyruvate + CoA + NAD+ <=> Acetyl-CoA + CO2 + NADH + H+ (R00209, EC 1.2.1.104). Catalysed by pyruvate dehydrogenase E1 component subunit alpha: Rpic_4645; pyruvate dehydrogenase E1 component subunit beta: Rpic_4646; pyruvate dehydrogenase E1 component: Rpic_1947; dihydrolipoyl dehydrogenase: Rpic_1099, Rpic_1944; pyruvate dehydrogenase E2 component (dihydrolipoyllysine-residue acetyltransferase): Rpic_1946, Rpic_4647.
(4) Enzyme N6-(dihydrolipoyl)lysine <=> Enzyme N6-(lipoyl)lysine. Enzyme N6-(dihydrolipoyl)lysine + NAD+ <=> Enzyme N6-(lipoyl)lysine + NADH + H+ (R07618, EC 1.8.1.4). Catalysed by dihydrolipoyl dehydrogenase: Rpic_1099, Rpic_1944.

Phosphate acetyltransferase-acetate kinase pathway, acetyl-CoA => acetate (module M00579, complete in this genome)
(1) Acetyl-CoA <=> Acetyl phosphate. Acetyl-CoA + Orthophosphate <=> CoA + Acetyl phosphate (R00230, EC 2.3.1.8). Catalysed by phosphate acetyltransferase: Rpic_4316.
(2) Acetyl phosphate <=> Acetate. ATP + Acetate <=> ADP + Acetyl phosphate (R00315, EC 2.7.2.1). Catalysed by acetate kinase: Rpic_4317.

CAM (Crassulacean acid metabolism), dark (module M00168, complete in this genome)
(1) Phosphoenolpyruvate + CO2 => Oxaloacetate. Orthophosphate + Oxaloacetate <=> H2O + Phosphoenolpyruvate + CO2 (R00345, EC 4.1.1.31). Catalysed by phosphoenolpyruvate carboxylase: Rpic_2572.
(2) Oxaloacetate <=> (S)-Malate. (S)-Malate + NAD+ <=> Oxaloacetate + NADH + H+ (R00342, EC 1.1.1.37). Catalysed by malate dehydrogenase: Rpic_2153.

Further reactions
* (S)-Malate <=> Pyruvate + CO2. (S)-Malate + NADP+ <=> Pyruvate + CO2 + NADPH + H+ (R00216, EC 1.1.1.40). Catalysed by malate dehydrogenase (oxaloacetate-decarboxylating)(NADP+): Rpic_2263, Rpic_3013.
* Pyruvate <=> Phosphoenolpyruvate. ATP + Pyruvate + H2O <=> AMP + Phosphoenolpyruvate + Orthophosphate (R00199, EC 2.7.9.2). Catalysed by pyruvate, water dikinase: Rpic_1298, Rpic_4390.
* Phosphoenolpyruvate => Pyruvate. ATP + Pyruvate <=> ADP + Phosphoenolpyruvate (R00200, EC 2.7.1.40). Catalysed by pyruvate kinase: Rpic_0492, Rpic_3482.
* Acetyl phosphate => Acetate. Acetyl phosphate + H2O <=> Acetate + Orthophosphate (R00317, EC 3.6.1.7). Catalysed by acylphosphatase: Rpic_3568.
* Acetate <=> Acetyl adenylate. ATP + Acetate <=> Diphosphate + Acetyl adenylate (R00316, EC 6.2.1.1). Catalysed by acetyl-CoA synthetase: Rpic_2099, Rpic_3974, Rpic_4143, Rpic_4644.
* Acetyl adenylate <=> Acetyl-CoA. Acetyl adenylate + CoA <=> AMP + Acetyl-CoA (R00236, EC 6.2.1.1). Catalysed by acetyl-CoA synthetase: Rpic_2099, Rpic_3974, Rpic_4143, Rpic_4644.
* Acetyl-CoA => Acetoacetyl-CoA. 2 Acetyl-CoA <=> CoA + Acetoacetyl-CoA (R00238, EC 2.3.1.9). Catalysed by acetyl-CoA C-acetyltransferase: Rpic_0126, Rpic_0414, Rpic_1910, Rpic_1915, Rpic_4928.
* Acetyl-CoA => (S)-Malate. (S)-Malate + CoA <=> Acetyl-CoA + H2O + Glyoxylate (R00472, EC 2.3.3.9). Catalysed by malate synthase: Rpic_1236.
* Pyruvate => Acetate. Pyruvate + Ubiquinone + H2O <=> Acetate + Ubiquinol + CO2 (R03145, EC 1.2.5.1). Catalysed by pyruvate dehydrogenase (quinone): Rpic_0068.
* Acetate <=> Acetyl-CoA. Succinyl-CoA + Acetate <=> Acetyl-CoA + Succinate (R10343, EC 2.8.3.18). Catalysed by succinyl-CoA:acetate CoA-transferase: Rpic_1335.
* Acetyl-CoA => Malonyl-CoA. ATP + Acetyl-CoA + HCO3- <=> ADP + Orthophosphate + Malonyl-CoA (R00742, EC 6.4.1.2). Catalysed by acetyl-CoA carboxylase, biotin carboxylase subunit: Rpic_3032; acetyl-CoA carboxylase carboxyl transferase subunit alpha: Rpic_1010; acetyl-CoA carboxylase carboxyl transferase subunit beta: Rpic_2134; acetyl-CoA carboxylase biotin carboxyl carrier protein: Rpic_3031.
* Acetyl-CoA <=> Acetate. Acetyl-CoA + Propanoate <=> Acetate + Propanoyl-CoA (R00928, EC 2.8.3.1). Catalysed by propionate CoA-transferase: Rpic_0346.
* Acetyl-CoA => alpha-Isopropylmalate. alpha-Isopropylmalate + CoA <=> Acetyl-CoA + 3-Methyl-2-oxobutanoic acid + H2O (R01213, EC 2.3.3.13). Catalysed by 2-isopropylmalate synthase: Rpic_2223, Rpic_4806.
* (R)-Lactate => Pyruvate. (R)-Lactate + 2 Ferricytochrome c <=> Pyruvate + 2 Ferrocytochrome c + 2 H+ (R00197, EC 1.1.2.4). Catalysed by D-lactate dehydrogenase (cytochrome): Rpic_2900.
* (R)-Lactate <=> Pyruvate. (R)-Lactate + NAD+ <=> Pyruvate + NADH + H+ (R00704, EC 1.1.1.28). Catalysed by D-lactate dehydrogenase: Rpic_3406.
* Phosphoenolpyruvate => Pyruvate. Nucleoside triphosphate + Pyruvate <=> NDP + Phosphoenolpyruvate (R02320, EC 2.7.1.40). Catalysed by pyruvate kinase: Rpic_0492, Rpic_3482.
* Oxaloacetate <=> Phosphoenolpyruvate. GTP + Oxaloacetate <=> GDP + Phosphoenolpyruvate + CO2 (R00431, EC 4.1.1.32). Catalysed by phosphoenolpyruvate carboxykinase (GTP): Rpic_3739.
* Oxaloacetate <=> Phosphoenolpyruvate. ITP + Oxaloacetate <=> IDP + Phosphoenolpyruvate + CO2 (R00726, EC 4.1.1.32). Catalysed by phosphoenolpyruvate carboxykinase (GTP): Rpic_3739.
* (S)-Malate <=> Fumarate. (S)-Malate <=> Fumarate + H2O (R01082, EC 4.2.1.2). Catalysed by fumarate hydratase, class I: Rpic_2102; fumarate hydratase, class II: Rpic_4127.
* Acetaldehyde <=> Acetyl-CoA. Acetaldehyde + CoA + NAD+ <=> Acetyl-CoA + NADH + H+ (R00228, EC 1.2.1.10). Catalysed by acetaldehyde/propanal dehydrogenase: Rpic_4618.
* Acetaldehyde <=> Acetate. Acetaldehyde + NAD+ + H2O <=> Acetate + NADH + H+ (R00710, EC 1.2.1.3). Catalysed by aldehyde dehydrogenase (NAD+): Rpic_1338, Rpic_2566.
* Acetaldehyde <=> Acetate. Acetaldehyde + NADP+ + H2O <=> Acetate + NADPH + H+ (R00711, EC 1.2.1.-). Catalysed by aldehyde dehydrogenase: Rpic_2498.
* Ethanol <=> Acetaldehyde. Ethanol + NAD+ <=> Acetaldehyde + NADH + H+ (R00754, EC 1.1.1.1). Catalysed by S-(hydroxymethyl)glutathione dehydrogenase / alcohol dehydrogenase: Rpic_0535; alcohol dehydrogenase, propanol-preferring: Rpic_4437.
* (R)-S-Lactoylglutathione => (R)-Lactate. (R)-S-Lactoylglutathione + H2O <=> Glutathione + (R)-Lactate (R01736, EC 3.1.2.6). Catalysed by hydroxyacylglutathione hydrolase: Rpic_2039, Rpic_2530, Rpic_3466.
* (R)-Lactaldehyde <=> Methylglyoxal. (R)-Lactaldehyde + NAD+ <=> Methylglyoxal + NADH + H+ (R02527, EC 1.1.1.79). Catalysed by glyoxylate/hydroxypyruvate reductase: Rpic_0115.
* (R)-S-Lactoylglutathione <=> Methylglyoxal. (R)-S-Lactoylglutathione <=> Glutathione + Methylglyoxal (R02530, EC 4.4.1.5). Catalysed by lactoylglutathione lyase: Rpic_0396, Rpic_2532.
* Ethanol <=> Acetaldehyde. Ethanol + 2 Ferricytochrome c <=> 2 Ferrocytochrome c + Acetaldehyde + 2 H+ (R05198, EC 1.1.2.8). Catalysed by alcohol dehydrogenase (cytochrome c): Rpic_2494.

Other genes on the map
* Rpic_0692: Gluconate 2-dehydrogenase [K00090; EC 1.1.1.79, 1.1.1.81, 1.1.1.215]
* Rpic_0899: D-isomer specific 2-hydroxyacid dehydrogenase NAD-binding [K00090; EC 1.1.1.79, 1.1.1.81, 1.1.1.215]

Compounds on the reference map, across all species
Pyruvate; Acetyl-CoA; Acetate; Oxaloacetate; Succinate; Formate; Thiamin diphosphate; Phosphoenolpyruvate; Malonyl-CoA; Acetaldehyde; Fumarate; (S)-Malate; (S)-Lactate; Acetyl phosphate; (R)-Lactate; Acetoacetyl-CoA; (S)-Lactaldehyde; Ethanol; Methylglyoxal; (R)-Lactaldehyde; (R)-2-Hydroxybutane-1,2,4-tricarboxylate; (R)-2-Ethylmalate; alpha-Isopropylmalate; Acetylenedicarboxylate; (R)-S-Lactoylglutathione; 2-Hydroxyethylenedicarboxylate; 2-(alpha-Hydroxyethyl)thiamine diphosphate; Acetyl adenylate; 2-Propylmalate; Enzyme N6-(lipoyl)lysine; Enzyme N6-(dihydrolipoyl)lysine; [Dihydrolipoyllysine-residue acetyltransferase] S-acetyldihydrolipoyllysine

Modules complete in this genome
* Phosphate acetyltransferase-acetate kinase pathway, acetyl-CoA => acetate (M00579)
* CAM (Crassulacean acid metabolism), dark (M00168)
* Pyruvate oxidation, pyruvate => acetyl-CoA (M00307)

Related pathways
* Glycolysis / Gluconeogenesis; Citrate cycle (TCA cycle); Fatty acid biosynthesis; Alanine, aspartate and glutamate metabolism; Glycine, serine and threonine metabolism; Valine, leucine and isoleucine biosynthesis; Lysine biosynthesis; Glyoxylate and dicarboxylate metabolism; Propanoate metabolism; Butanoate metabolism; Nicotinate and nicotinamide metabolism
